One subsystem of 28133.90 (emmamglass/Bacterial_Pathogens_GENRE_Database), a genome-scale metabolic model of Prevotella nigrescens: 5 reactions and 12 genes.
The model file names no subsystems; reactions are grouped by the subsystem or pathway that their identifiers have in BiGG, VMH, KEGG or MetaCyc, so a group may be only a fragment of its pathway.
The model names genes by KEGG entries, such as taci:TDSAC_1033. These are probably homologs, not this organism's own genes.

reaction | equation | compartment | EC | gene rule | PMID
reduced ferredoxin:dinitrogen oxidoreductase (ATP-hydrolysing) | N2 + 16 H2O + 16 ATP + 8 Reducedferredoxin ⇌ H2 + 16 ADP + 16 Phosphate + 2 NH3 + 6 H+ + 8 Oxidizedferredoxin | cytosol | 1.18.6.1 | taci:TDSAC_1033 or mvn:Mevan_1152 | -
ammonia:ferricytochrome-c oxidoreductase | 2 H2O + NH3 + 6 Cytochrome c3+ ⇌ Nitrite + 7 H+ + 6 Cytochrome c2+ | cytosol | 1.7.2.2 | aseg:NCTC10977_00894 or pit:PIN17_A1457 or yfr:AW19_1623 or pit:PIN17_A1458 | -
ATP:carbamate phosphotransferase | Carbamate + ATP ⇌ ADP + Carbamoylphosphate | cytosol | 2.7.2.2 | pit:PIN17_A1327 or pit:PIN17_A1328 or haxi:HAALTHF_04080n | -
Hydroxylamine Reductase (Nadh) | Hydroxylamine + NADH + 2 H+ → H2O + NAD + NH3 | cytosol | 1.7.1.10, 1.7.99.1 | mew:MSWAN_2151 or pit:PIN17_A1463 | -
Nitrous-Oxide:Ferricytochrome-C Oxidoreductase | 2 NO + AH2 ⇌ Nitrous oxide + H2O + A | cytosol | 1.7.2.5 | tam:Theam_1825 | -

Subsystem: Nitrogen metabolism